One subsystem of AGORA2 Capnocytophaga sp oral taxon 336 str F0502, a genome-scale metabolic model of Capnocytophaga sp oral taxon 336 str F0502, version 2.01: 3 reactions and 2 genes.

reaction | equation | compartment | EC | gene rule | PMID
6, 7-Dihydropteridine Reductase | 6,7-dihydrobiopterin + H+ + NADH => NAD+ + 5,6,7,8-tetrahydrobiopterin | cytosol | 1.5.1.34 | HMPREF1528_RS11410 | -
GTP Cyclohydrolase I | GTP + H2O => 7,8-dihydroneopterin 3-triphosphate(4-) + Formate + H+ | cytosol | 3.5.4.16 | HMPREF1528_RS07520 | -
NADPH:6, 7-Dihydropteridine Oxidoreductase Ec:1.5.1.34 | 6,7-dihydrobiopterin + H+ + NADPH => NADP+ + 5,6,7,8-tetrahydrobiopterin | cytosol | - | HMPREF1528_RS11410 | -

Subsystem: Tetrahydrobiopterin metabolism